Cardiolipin Biosynthesis CL(i-14:0/i-13:0/i-24:0/18:2(9Z,11Z)) (SMP0062274, PW063226)

Organism: Homo sapiens
Category: Disease

Reactions:
1. NADH + Dihydroxyacetone phosphate + Hydrogen Ion => NAD + Glycerol 3-phosphate; catalyst: Glycerol-3-phosphate dehydrogenase [NAD(+)], cytoplasmic (GPD1)
2. Isotetradecanoyl-CoA + Glycerol 3-phosphate => Coenzyme A + LPA(i-14:0/0:0); catalyst: Glycerol-3-phosphate acyltransferase 1, mitochondrial (GPAM)
3. LPA(i-14:0/0:0) + Isotridecanoyl-CoA => PA(i-14:0/i-13:0) + Coenzyme A; catalyst: 1-acyl-sn-glycerol-3-phosphate acyltransferase epsilon (AGPAT5)
4. PA(i-14:0/i-13:0) + Cytidine triphosphate => CDP-DG(i-14:0/i-13:0) + Pyrophosphate; catalyst: Phosphatidate cytidylyltransferase 2 (CDS2); EC 2.7.7.41
5. CDP-DG(i-14:0/i-13:0) + Glycerol 3-phosphate => Cytidine monophosphate + PGP(i-14:0/i-13:0); catalyst: CDP-diacylglycerol--glycerol-3-phosphate 3-phosphatidyltransferase, mitochondrial (PGS1); EC 2.7.8.5
6. Water + PGP(i-14:0/i-13:0) => PG(i-14:0/i-13:0) + Phosphate; catalyst: Phosphatidylglycerophosphatase and protein-tyrosine phosphatase 1 (PTPMT1)
7. CDP-DG(i-24:0/18:2(9Z,11Z)) + PG(i-14:0/i-13:0) => Cytidine monophosphate + CL(i-14:0/i-13:0/i-24:0/18:2(9Z,11Z)); catalyst: Cardiolipin synthase (CRLS1)

Linked pathways:
Glycolysis via Dihydroxyacetone phosphate

Proteins:
Phosphatidate cytidylyltransferase 2 (CDS2, O95674); Cardiolipin synthase (CRLS1, Q9UJA2); CDP-diacylglycerol--glycerol-3-phosphate 3-phosphatidyltransferase, mitochondrial (PGS1, Q32NB8); Glycerol-3-phosphate acyltransferase 1, mitochondrial (GPAM, Q9HCL2); Glycerol-3-phosphate dehydrogenase [NAD(+)], cytoplasmic (GPD1, P21695); Phosphatidylglycerophosphatase and protein-tyrosine phosphatase 1 (PTPMT1, Q8WUK0); 1-acyl-sn-glycerol-3-phosphate acyltransferase epsilon (AGPAT5, Q9NUQ2)

Metabolites:
CDP-DG(i-14:0/i-13:0); CDP-DG(i-24:0/18:2(9Z,11Z)); CL(i-14:0/i-13:0/i-24:0/18:2(9Z,11Z)); Coenzyme A; Cytidine monophosphate; Cytidine triphosphate; Dihydroxyacetone phosphate; Glycerol 3-phosphate; Hydrogen Ion; Isotetradecanoyl-CoA; Isotridecanoyl-CoA; LPA(i-14:0/0:0); NAD; NADH; PA(i-14:0/i-13:0); PG(i-14:0/i-13:0); PGP(i-14:0/i-13:0); Phosphate; Pyrophosphate; Water

Description:
Cardiolipin (CL) is an important component of the inner mitochondrial membrane where it constitutes about 20% of the total lipid composition. It is essential for the optimal function of numerous enzymes that are involved in mitochondrial energy metabolism. (Wikipedia) Cardiolipin biosynthesis occurs mainly in the mitochondria, but there also exists an alternative synthesis route for CDP-diacylglycerol that takes place in the endoplasmic reticulum. This second route may supplement this pathway. All membrane-localized enzymes are coloured dark green in the image. First, dihydroxyacetone phosphate (or glycerone phosphate) from glycolysis is used by the cytosolic enzyme glycerol-3-phosphate dehydrogenase [NAD(+)] to synthesize sn-glycerol 3-phosphate. Second, the mitochondrial outer membrane enzyme glycerol-3-phosphate acyltransferase esterifies an acyl-group to the sn-1 position of sn-glycerol 3-phosphate to form 1-acyl-sn-glycerol 3-phosphate (lysophosphatidic acid or LPA). Third, the enzyme 1-acyl-sn-glycerol-3-phosphate acyltransferase converts LPA into phosphatidic acid (PA or 1,2-diacyl-sn-glycerol 3-phosphate) by esterifying an acyl-group to the sn-2 position of the glycerol backbone. PA is then transferred to the inner mitochondrial membrane to continue cardiolipin synthesis. Fourth, magnesium-dependent phosphatidate cytidylyltransferase catalyzes the conversion of PA into CDP-diacylglycerol. Fifth, CDP-diacylglycerol--glycerol-3-phosphate 3-phosphatidyltransferase synthesizes phosphatidylglycerophosphate (PGP). Sixth, phosphatidylglycerophosphatase and protein-tyrosine phosphatase dephosphorylates PGP to form phosphatidylglycerol (PG). Last, cardiolipin synthase catalyzes the synthesis of cardiolipin by transferring a phosphatidyl group from a second CDP-diacylglycerol to PG. It requires a divalent metal cation cofactor. Newly synthesized cardiolipins undergo remodeling, a process carried out by the enzyme tafazzin. A mutated tafazzin gene disrupts this post-synthetic remodeling and causes Barth syndrome (BTHS), an X-linked human disease (PMID: 16973164). BTHS patients seem to lack acyl specificity and consequently, many potential cardiolipin species can exist (PMID: 16226238).

References:
PMID 16678169, PMID 21173190, PMID 22409430, PMID 18238778, PMID 16460752, PMID 24549054, PMID 7772607, PMID 14702039, PMID 17974005